Streptomycin biosynthesis in Gardnerella vaginalis JCP8066
Subsystem of 1261064.4 (emmamglass/Gardnerella_Pangenome), a genome-scale metabolic model of Gardnerella vaginalis JCP8066. It holds 6 reactions and 7 genes.
The model file names no subsystems; reactions are grouped by the subsystem or pathway that their identifiers have in BiGG, VMH, KEGG or MetaCyc, so a group may be only a fragment of its pathway.
The model names genes by KEGG entries, such as gvg:HMPREF0421_20264. These are probably homologs, not this organism's own genes.

1. 1D-myo-inositol-3-phosphate lyase (isomerizing), EC 5.5.1.4
   6-O-phosphonato-alpha-D-glucopyranose → Inositol 3-phosphate  (cytosol)
   Genes: gvg:HMPREF0421_20264

2. Myo-Inositol-1(Or 4)-Monophosphatase, EC 3.1.3.25
   H2O + Inositol 3-phosphate → Phosphate + L-Inositol  (cytosol)
   Genes: gvg:HMPREF0421_20796

3. Hexokinase, EC 2.7.1.1, 2.7.1.2
   ATP + D-Glucose ⇌ ADP + H+ + D-glucose-6-phosphate  (cytosol)
   Genes: vne:CFK40_09530 or gvg:HMPREF0421_20897

4. Dttp:Alpha-D-Glucose-1-Phosphate Thymidylyltransferase, EC 2.7.7.24
   Glucose-1-phosphate + TTP ⇌ PPi + dTDPglucose  (cytosol)
   Genes: gvg:HMPREF0421_20399

5. Dtdp-Glucose 4,6-Dehydratase, EC 4.2.1.46
   dTDPglucose → dTDP-4-oxo-6-deoxy-D-glucose + H2O  (cytosol)
   Genes: gvh:HMPREF9231_1155

6. dTDP-4-dehydro-6-deoxy-D-glucose 3,5-epimerase, EC 5.1.3.13
   dTDP-4-oxo-6-deoxy-D-glucose ⇌ dTDP-4-oxo-L-rhamnose  (cytosol)
   Genes: mhos:CXR34_13810